One subsystem of blankName (saracardoso/Metabolic_Models), a genome-scale metabolic model of Homo sapiens: 12 reactions and 9 genes.

1. MAR07128, EC 2.7.7.4
   ATP + H+ + selenate → adenylylselenate + PPi  (cytosol)
   Genes: PAPSS1 or PAPSS2

2. MAR07129, EC 2.7.1.25
   adenylylselenate + ATP → 3-phosphoadenylylselenate + ADP + H+  (cytosol)
   Genes: PAPSS1 or PAPSS2

3. MAR07130
   3-phosphoadenylylselenate + NADPH → H+ + NADP+ + PAP + selenite  (cytosol)

4. MAR07131, EC 1.8.1.9
   4 H+ + 3 NADPH + selenite ⇌ 3 H2O + 3 NADP+ + selenide  (cytosol)
   Genes: TXNRD2 or TXNRD3 or TXNRD1

5. MAR07133, EC 4.4.1.16
   alanine + H+ + pyridoxal-phosphate + selenide ⇌ pyridoxine-phosphate + selenocysteine  (cytosol)
   Genes: SCLY

6. MAR07140, EC 2.1.1.9
   H+ + SAH + se-methyl-L-selenocysteine ⇌ SAM + selenocysteine  (cytosol)

7. MAR07137, EC 4.4.1.1
   H2O + selenomethionine ⇌ 2-oxobutyrate + H+ + methaneselenol + NH3  (cytosol)
   Genes: CTH

8. MAR07141, EC 4.4.1.16
   H2O + se-methyl-L-selenocysteine → H+ + methaneselenol + NH3 + pyruvate  (cytosol)
   Genes: SCLY

9. MAR07647, EC 1.4.3.3
   D-alanine + H2O + O2 → H+ + H2O2 + NH3 + pyruvate  (peroxisome)
   Genes: DAO Closed in the default model.

10. MAR08689, EC 1.4.3.3
   D-arginine + H2O + O2 → 5-guanidino-2-oxopentanoate + H+ + H2O2 + NH3  (peroxisome)
   Genes: DAO

11. MAR08690, EC 1.4.3.3
   D-ornithine + H2O + O2 → 5-amino-2-oxopentanoic acid + H+ + H2O2 + NH3  (peroxisome)
   Genes: DAO

12. MAR13083
   H+ + hypotaurine + NADH + O2 → H2O + NAD+ + taurine  (cytosol)
   Genes: FMO1
   Evidence: PMID 32156684 Closed in the default model.

Subsystem: Metabolism of other amino acids